KpSC_pan_metabolic_model_v2 (lazzarigioele/paper_gempipe): arsenic detoxification (mammals)
Organism: Klebsiella pneumoniae subsp. pneumoniae MGH 78578
1 reaction.
The model file names no subsystems; reactions are grouped by the subsystem or pathway that their identifiers have in BiGG, VMH, KEGG or MetaCyc, so a group may be only a fragment of its pathway.

Boundary reactions, extracellular space, leaves the system: Arsenite.